Quorum sensing - Bacillus anthracis Ames Ancestor
KEGG pathway bar02024
Organism: Bacillus anthracis Ames Ancestor (Prokaryotes > Bacteria > Bacilli > Bacillus)
The steps and any description are KEGG's general ones. This genome's genes are matched to them by orthology.
Class: Cellular Processes > Cellular community - prokaryotes

Interactions and regulation (reference wiring, genes placed by orthology)
- GBAA_3007 [agrC] activates GBAA_3008 [agrA] by phosphorylation.
- GBAA_3008 [agrA] induces expression of GBAA_3008 [agrA] and GBAA_3007 [agrC].
- luxS is linked to R-THMF (relation type not given).
- R-THMF is linked to GBAA_2979 [lsrR] (relation type not given).
- GBAA_2979 [lsrR] represses expression of GBAA_2978 [lsrA], GBAA_2975 [lsrB], GBAA_2977 [lsrC], GBAA_2976 [lsrD], GBAA_2982 [lsrF] and GBAA_2979 [lsrR].
- spo0F activates spo0A by phosphorylation.
- GBAA_4673 [spo0B] activates spo0A by phosphorylation.
- GBAA_0598 [nprX] is linked to GBAA_0597 [nprR] via NprX peptide.
- GBAA_3899 [nisK] activates GBAA_3900 [nisR] by phosphorylation.
- GBAA_3900 [nisR] induces expression of GBAA_3899 [nisK], GBAA_3900 [nisR], GBAA_3903 [nisF], GBAA_3902 [nisE] and GBAA_3901 [nisG].

Genes
- luxS (GBAA_5047): autoinducer-2 production protein LuxS [K07173; EC 4.4.1.21]
- hfq1 (GBAA_1656): host factor-I protein [K03666]
- hfq2 (GBAA_3842): host factor-I protein [K03666]
- hfq (GBAA_pXO1_0206): RNA chaperone Hfq [K03666]
- trpE (GBAA_1248): anthranilate synthase component I [K01657; EC 4.1.3.27]
- GBAA_1249: anthranilate synthase, glutamine amidotransferase component [K01658; EC 4.1.3.27]
- GBAA_2975: putative sugar ABC transporter, sugar-binding protein [K10555]
- GBAA_2977: putative ribose ABC transporter, permease protein [K10556]
- GBAA_2976: putative ribose ABC transporter, permease protein [K10557]
- GBAA_2978: putative ribose ABC transporter, ATP-binding protein [K10558]
- GBAA_2979: putative transcriptional regulator [K11531]
- GBAA_2982: conserved hypothetical protein [K08321; EC 2.3.1.245]
- GBAA_1931: putative branched-chain amino acid ABC transporter, branched chain amino acid-binding protein [K01999]
- GBAA_1935: branched-chain amino acid ABC transporter, permease protein [K01997]
- GBAA_1936: branched-chain amino acid ABC transporter, permease protein [K01998]
- GBAA_1933: branched-chain amino acid ABC transporter, ATP-binding protein [K01995]
- GBAA_1934: branched-chain amino acid ABC transporter, ATP-binding protein [K01996]
- GBAA_3514: metallo-beta-lactamase family protein [K13075; EC 3.1.1.81]
- GBAA_1091: putative long-chain-fatty-acid--CoA ligase [K01897; EC 6.2.1.3]
- fadD (GBAA_4763): long-chain-fatty-acid--CoA ligase [K01897; EC 6.2.1.3]
- ribD (GBAA_4331): riboflavin biosynthesis protein RibD [K11752; EC 3.5.4.26, 1.1.1.193]
- GBAA_3511: putative membrane protein [K09936]
- GBAA_3007: histidine kinase domain protein [K07706; EC 2.7.13.3]
- GBAA_3008: response regulator [K07707]
- alo (GBAA_3355): anthrolysin O [K11031]
- GBAA_0571: DNA-binding response regulator [K14983]
- GBAA_1191: putative oligopeptide ABC transporter, oligopeptide-binding protein [K15580]
- GBAA_3644: putative oligopeptide ABC transporter, oligopeptide-binding protein [K15580]
- GBAA_2848: putative oligopeptide ABC transporter, oligopeptide-binding protein [K15580]
- GBAA_0194: putative oligopeptide ABC transporter, oligopeptide-binding protein [K15580]
- GBAA_0189: oligopeptide ABC transporter, oligopeptide-binding protein [K15580]
- GBAA_3642: putative oligopeptide ABC transporter, oligopeptide-binding protein [K15580]
- GBAA_3645: putative oligopeptide ABC transporter, oligopeptide-binding protein [K15580]
- GBAA_2041: putative oligopeptide ABC transporter, oligopeptide-binding protein [K15580]
- GBAA_pXO2_0089: oligopeptide ABC transporter [K15580]
- GBAA_1192: oligopeptide ABC transporter, permease protein [K15581]
- GBAA_1193: oligopeptide ABC transporter, permease protein [K15582]
- GBAA_1194: oligopeptide ABC transporter, ATP-binding protein [K15583]
- GBAA_1195: oligopeptide ABC transporter, ATP-binding protein [K10823]
- GBAA_0656: oligopeptide ABC transporter, oligopeptide-binding protein [K02035]
- GBAA_1197: oligopeptide ABC transporter, oligopeptide-binding protein [K02035]
- GBAA_0231: putative oligopeptide ABC transporter, oligopeptide-binding protein [K02035]
- GBAA_4729: bacterial extracellular solute-binding protein, family 5 [K02035]
- GBAA_0195: putative oligopeptide ABC transporter, oligopeptide-binding protein [K02035]
- GBAA_0908: oligopeptide ABC transporter, oligopeptide-binding protein [K02035]
- GBAA_0658: oligopeptide ABC transporter, permease protein [K02033]
- GBAA_0232: oligopeptide ABC transporter, permease protein [K02033]
- GBAA_4732: oligopeptide ABC transporter, permease protein [K02033]
- GBAA_0909: oligopeptide ABC transporter, permease protein [K02033]
- GBAA_0185: oligopeptide ABC transporter, permease protein [K02033]
- GBAA_2269: putative membrane protein [K02033]
- GBAA_0801: putative ABC transporter, permease protein [K02033]
- GBAA_0657: oligopeptide ABC transporter, permease protein [K02034]
- GBAA_0233: oligopeptide ABC transporter, permease protein [K02034]
- GBAA_0910: oligopeptide ABC transporter, permease protein [K02034]
- GBAA_5742: ABC transporter, permease protein [K02034]
- GBAA_0186: oligopeptide ABC transporter, permease protein [K02034]
- GBAA_2268: putative membrane protein [K02034]
- GBAA_4731: oligopeptide ABC transporter, oligopeptide-binding protein [K02034]
- GBAA_0187: oligopeptide ABC transporter, ATP-binding protein [K02031]
- GBAA_0234: oligopeptide ABC transporter, ATP-binding protein [K02031]
- GBAA_4733: oligopeptide ABC transporter, ATP-binding protein [K02031]
- GBAA_0660: oligopeptide ABC transporter, ATP-binding protein [K02031]
- GBAA_0659: oligopeptide ABC transporter, ATP-binding protein [K02032]
- GBAA_0235: oligopeptide ABC transporter, ATP-binding protein [K02032]
- GBAA_0188: oligopeptide ABC transporter, ATP-binding protein [K02032]
- GBAA_4734: oligopeptide ABC transporter, ATP-binding protein [K02032]
- GBAA_0912: oligopeptide ABC transporter, ATP-binding protein [K02032]
- spoIIIJ2 (GBAA_5736): stage III sporulation protein J [K03217]
- spoIIIJ1 (GBAA_5263): stage III sporulation protein J [K03217]
- GBAA_1138: putative competence transcription factor [K02250]
- comK (GBAA_5492): competence transcription factor ComK [K02250]
- secDF (GBAA_4641): protein-export membrane protein SecDF [K12257]
- GBAA_0095: preprotein translocase, SecE subunit [K03073]
- secG (GBAA_5336): preprotein translocase, SecG subunit [K03075]
- secY2 (GBAA_2734): preprotein translocase, SecY subunit [K03076]
- secY1 (GBAA_0130): preprotein translocase, SecY subunit [K03076]
- yajC (GBAA_4646): preprotein translocase, YajC subunit [K03210]
- secA2 (GBAA_5421): preprotein translocase, SecA subunit [K03070; EC 7.4.2.8]
- secA1 (GBAA_0882): preprotein translocase, SecA subunit [K03070; EC 7.4.2.8]
- ftsY (GBAA_3985): signal recognition particle-docking protein FtsY [K03110]
- ffH (GBAA_3983): signal recognition particle protein [K03106; EC 3.6.5.4]
- GBAA_pXO1_0205: tetratricopeptide repeat domain protein [K06361; EC 3.1.-.-]
- spo0F (GBAA_5581): sporulation initiation phosphotransferase F [K02490]
- GBAA_4673: putative sporulation initiation phosphotransferase [K06375; EC 2.7.-.-]
- spo0A (GBAA_4394): stage 0 sporulation protein A [K07699]
- papR (GBAA_5594): PlcR associated protein, PapR [K20390]
- nprB (GBAA_5282): neutral protease B [K08777; EC 3.4.24.-]
- plC (GBAA_0677): phospholipase C [K01114; EC 3.1.4.3]
- GBAA_1887: enterotoxin A [K11033]
- GBAA_1888: enterotoxin B [K11034]
- GBAA_0597: transcriptional regulator/TPR domain protein [K20480]
- GBAA_0598: hypothetical protein [K20481]
- GBAA_3899: putative lantibiotic biosynthesis sensor histidine kinase [K20487; EC 2.7.13.3]
- GBAA_3900: putative lantibiotic biosynthesis DNA-binding response regulator [K20488]
- GBAA_3903: putative bacteriocin ABC transporter, ATP-binding protein [K20490]
- GBAA_3902: putative bacteriocin ABC transporter, permease protein subunit [K20491]
- GBAA_3901: putative bacteriocin ABC transporter, permease protein subunit [K20492]
